A KEGG organism pathway
Organism: Rhizobium etli bv. mimosae IE4771 (Prokaryotes > Bacteria > Alphaproteobacteria > Rhizobium)
Projected from a reference pathway through KEGG orthologs, so not all of it need apply to this organism.

Reactions
  1-Acyl-sn-glycerol 3-phosphate => Phosphatidate. Phosphatidate + CoA <=> 1-Acyl-sn-glycerol 3-phosphate + Acyl-CoA (R02241, EC 2.3.1.51). Catalysed by 1-acyl-sn-glycerol-3-phosphate acyltransferase: IE4771_CH04121.
  UDP-glucose => UDP-6-sulfoquinovose. UDP-glucose + Sulfite <=> UDP-6-sulfoquinovose + H2O (R05775, EC 3.13.1.1). Catalysed by UDP-sulfoquinovose synthase: IE4771_CH03758.
  Glycerol => sn-Glycerol 3-phosphate. ATP + Glycerol <=> ADP + sn-Glycerol 3-phosphate (R00847, EC 2.7.1.30). Catalysed by glycerol kinase: glpK-3 (IE4771_PE00350), glpK-2 (IE4771_CH03382), glpK-1 (IE4771_CH02528).
  Acyl phosphate + sn-Glycerol 3-phosphate => 1-Acyl-sn-glycerol 3-phosphate. Acyl phosphate + sn-Glycerol 3-phosphate <=> 1-Acyl-sn-glycerol 3-phosphate + Orthophosphate (R12241, EC 2.3.1.275). Catalysed by acyl phosphate:glycerol-3-phosphate acyltransferase: plsY (IE4771_CH01696).
  1,2-Diacyl-sn-glycerol => Phosphatidate. ATP + 1,2-Diacyl-sn-glycerol <=> ADP + Phosphatidate (R02240, EC 2.7.1.107). Catalysed by diacylglycerol kinase (ATP): dgkA (IE4771_CH02577).
  Digalactosyl-diacylglycerol => 1,2-Diacyl-3-beta-D-galactosyl-sn-glycerol. Digalactosyl-diacylglycerol + H2O <=> 1,2-Diacyl-3-beta-D-galactosyl-sn-glycerol + D-Galactose (R04470, EC 3.2.1.22). Catalysed by alpha-galactosidase: melA-1 (IE4771_PC00090), melA-2 (IE4771_PC00095).
  1,2-Diacyl-sn-glycerol => 1,2-Diacyl-3-alpha-D-glucosyl-sn-glycerol. UDP-glucose + 1,2-Diacyl-sn-glycerol <=> UDP + 1,2-Diacyl-3-alpha-D-glucosyl-sn-glycerol (R10850, EC 2.4.1.337). Catalysed by 1,2-diacylglycerol 3-alpha-glucosyltransferase/glucuronosyltransferase: IE4771_CH03366.
  Glycerone => Glycerone phosphate. Phosphoenolpyruvate + Glycerone <=> Pyruvate + Glycerone phosphate (R01012, EC 2.7.1.121). Catalysed by phosphoenolpyruvate---glycerone phosphotransferase subunit DhaK: dhaK (IE4771_PA00177); phosphoenolpyruvate---glycerone phosphotransferase subunit DhaL: dhaL (IE4771_PA00178).
  D-Glyceraldehyde <=> D-Glycerate. D-Glyceraldehyde + NAD+ + H2O <=> D-Glycerate + NADH + H+ (R01752, EC 1.2.1.3). Catalysed by aldehyde dehydrogenase (NAD+): IE4771_PD00350, IE4771_PD00611.
  D-Glycerate => 2-Phospho-D-glycerate. D-Glycerate + ATP <=> 2-Phospho-D-glycerate + ADP (R08572, EC 2.7.1.165). Catalysed by glycerate 2-kinase: ttuD (IE4771_CH01875).
  Glycerol <=> D-Glyceraldehyde. Glycerol + NADP+ <=> D-Glyceraldehyde + NADPH + H+ (R01041, EC 1.1.1.2). Catalysed by alcohol dehydrogenase (NADP+): adhC (IE4771_CH02922).
  Acyl-[acyl-carrier protein] => Acyl phosphate. Acyl-[acyl-carrier protein] + Orthophosphate <=> Acyl phosphate + Acyl-carrier protein (R12240, EC 2.3.1.274). Catalysed by phosphate acyltransferase: plsX (IE4771_CH01583).

This pathway is Glycerolipid metabolism - Rhizobium etli bv. mimosae IE4771.
KEGG pathway rei00561
Class: Metabolism > Lipid metabolism
